MAG4 (Sahak212/metabolic_models): phosphate acquisition
Organism: an organism or community that the file does not name
5 reactions and 1 gene.

- H2O + NADP -> Phosphate + NAD in the cytosol. NADP+ 2'-phosphohydrolase (EC 3.1.3.2), encoded by contig_2_464393_465667.
- H2O + FMN -> Phosphate + Riboflavin in the cytosol. Riboflavin-5-phosphate phosphohydrolase (acid optimum) (EC 3.1.3.2), encoded by contig_2_464393_465667.
- H2O + Glycerone-phosphate -> Phosphate + Glycerone in the cytosol. Glycerone phosphate phosphohydrolase (alkaline optimum) (EC 3.1.3.2), encoded by contig_2_464393_465667.
- H2O + Thiamine phosphate -> Phosphate + Thiamin in the cytosol. thiamin monophosphate phosphohydrolase (EC 3.1.3.2), encoded by contig_2_464393_465667.
- H2O + 4-Nitrophenyl phosphate -> Phosphate + PNP in the cytosol. 4-Nitrophenyl phosphate phosphohydrolase (EC 3.1.3.2), encoded by contig_2_464393_465667.